One subsystem of ecMouseGEM (ecModels, model), a genome-scale metabolic model of an organism that the file does not name: 1507 reactions and 71 genes (part 7 of 9).

- 3(S)-hydroxy-tetracosa-12,15,18,21-all-cis-tetraenoyl-CoA [endoplasmic reticulum] + 2.8461e-06 prot_Q9JLJ5 [cytosol] -> H2O [endoplasmic reticulum] + trans,cis,cis,cis,cis-2,12,15,18,21-tetracosapentaenoyl-CoA [endoplasmic reticulum]. RE3176R (No1), encoded by Elovl1.
- H+ [endoplasmic reticulum] + NADPH [endoplasmic reticulum] + trans,cis,cis,cis,cis-2,12,15,18,21-tetracosapentaenoyl-CoA [endoplasmic reticulum] + 3.8052e-06 prot_Q9JLJ5 [cytosol] -> 12,15,18,21-tetracosatetraenoyl-CoA [endoplasmic reticulum] + NADP+ [endoplasmic reticulum]. RE3173R (No1), encoded by Elovl1.
- 12,15,18,21-tetracosatetraenoyl-CoA [endoplasmic reticulum] + NADP+ [endoplasmic reticulum] + 2.8461e-06 prot_Q9JLJ5 [cytosol] -> H+ [endoplasmic reticulum] + NADPH [endoplasmic reticulum] + trans,cis,cis,cis,cis-2,12,15,18,21-tetracosapentaenoyl-CoA [endoplasmic reticulum]. RE3173R (reversible) (No1), encoded by Elovl1.
- H2O [endoplasmic reticulum] + trans,cis,cis,cis,cis-2,12,15,18,21-tetracosapentaenoyl-CoA [endoplasmic reticulum] + 2.8461e-06 prot_Q9JLJ5 [cytosol] -> 3(S)-hydroxy-tetracosa-12,15,18,21-all-cis-tetraenoyl-CoA [endoplasmic reticulum]. RE3176R (reversible) (No1), encoded by Elovl1.
- NADP+ [endoplasmic reticulum] + 3(S)-hydroxy-tetracosa-12,15,18,21-all-cis-tetraenoyl-CoA [endoplasmic reticulum] + 2.8461e-06 prot_Q9JLJ5 [cytosol] -> H+ [endoplasmic reticulum] + NADPH [endoplasmic reticulum] + 3-oxo-tetracosa-9,12,15,18-all-cis-tetraenoyl-CoA [endoplasmic reticulum]. RE3154R (reversible) (No1), encoded by Elovl1.
- H+ [endoplasmic reticulum] + NADPH [endoplasmic reticulum] + 3-oxo-tetracosa-9,12,15,18-all-cis-tetraenoyl-CoA [endoplasmic reticulum] + 3.8052e-06 prot_Q9JLJ5 [cytosol] -> NADP+ [endoplasmic reticulum] + 3(S)-hydroxy-tetracosa-12,15,18,21-all-cis-tetraenoyl-CoA [endoplasmic reticulum]. RE3154R (No1), encoded by Elovl1.
- NADP+ [endoplasmic reticulum] + 3(S)-hydroxy-tetracosa-12,15,18,21-all-cis-tetraenoyl-CoA [endoplasmic reticulum] + 2.8461e-06 prot_Q9JLJ5 [cytosol] -> H+ [endoplasmic reticulum] + NADPH [endoplasmic reticulum] + 3-oxo-tetracosa-12,15,18,21-all-cis-tetraenoyl-CoA [endoplasmic reticulum]. RE3175R (reversible) (No1), encoded by Elovl1.
- 0.00010288 prot_Q9JLJ4 [cytosol] + pmet_MA-R03516 [endoplasmic reticulum] -> CO2 [endoplasmic reticulum] + CoA [endoplasmic reticulum] + 3-oxo-tetracosa-12,15,18,21-all-cis-tetraenoyl-CoA [endoplasmic reticulum]. RE3174R (No2), encoded by Elovl2.
- 0.00010288 prot_Q8BHI7 [cytosol] + pmet_MA-R03516 [endoplasmic reticulum] -> CO2 [endoplasmic reticulum] + CoA [endoplasmic reticulum] + 3-oxo-tetracosa-12,15,18,21-all-cis-tetraenoyl-CoA [endoplasmic reticulum]. RE3174R (No3), encoded by Elovl5.
- 0.00010288 prot_Q920L5 [cytosol] + pmet_MA-R03516 [endoplasmic reticulum] -> CO2 [endoplasmic reticulum] + CoA [endoplasmic reticulum] + 3-oxo-tetracosa-12,15,18,21-all-cis-tetraenoyl-CoA [endoplasmic reticulum]. RE3174R (No4), encoded by Elovl6.
- 10,13,16,19-docosatetraenoyl-CoA [endoplasmic reticulum] + NADP+ [endoplasmic reticulum] + 2.8461e-06 prot_Q9JLJ5 [cytosol] -> H+ [endoplasmic reticulum] + NADPH [endoplasmic reticulum] + trans,cis,cis,cis,cis-2,10,13,16,19-docosapentaenoyl-CoA [endoplasmic reticulum]. RE3169R (reversible) (No1), encoded by Elovl1.
- H2O [endoplasmic reticulum] + trans,cis,cis,cis,cis-2,10,13,16,19-docosapentaenoyl-CoA [endoplasmic reticulum] + 2.8461e-06 prot_Q9JLJ5 [cytosol] -> 3(S)-hydroxy-docosa-10,13,16,19-all-cis-tetraenoyl-CoA [endoplasmic reticulum]. RE3172R (reversible) (No1), encoded by Elovl1.
- NADP+ [endoplasmic reticulum] + 3(S)-hydroxy-docosa-10,13,16,19-all-cis-tetraenoyl-CoA [endoplasmic reticulum] + 2.8461e-06 prot_Q9JLJ5 [cytosol] -> H+ [endoplasmic reticulum] + NADPH [endoplasmic reticulum] + 3-oxo-docosa-10,13,16,19-all-cis-tetraenoyl-CoA [endoplasmic reticulum]. RE3171R (reversible) (No1), encoded by Elovl1.
- 0.00010288 prot_Q9JLJ4 [cytosol] + pmet_MA-R03500 [endoplasmic reticulum] -> CO2 [endoplasmic reticulum] + CoA [endoplasmic reticulum] + 3-oxo-docosa-10,13,16,19-all-cis-tetraenoyl-CoA [endoplasmic reticulum]. RE3170R (No2), encoded by Elovl2.
- 0.00010288 prot_Q8BHI7 [cytosol] + pmet_MA-R03500 [endoplasmic reticulum] -> CO2 [endoplasmic reticulum] + CoA [endoplasmic reticulum] + 3-oxo-docosa-10,13,16,19-all-cis-tetraenoyl-CoA [endoplasmic reticulum]. RE3170R (No3), encoded by Elovl5.
- 0.00010288 prot_Q920L5 [cytosol] + pmet_MA-R03500 [endoplasmic reticulum] -> CO2 [endoplasmic reticulum] + CoA [endoplasmic reticulum] + 3-oxo-docosa-10,13,16,19-all-cis-tetraenoyl-CoA [endoplasmic reticulum]. RE3170R (No4), encoded by Elovl6.
- (8Z,11Z,14Z,17Z)-eicosatetraenoyl-CoA [endoplasmic reticulum] + NADP+ [endoplasmic reticulum] + 2.8461e-06 prot_Q9JLJ5 [cytosol] -> H+ [endoplasmic reticulum] + NADPH [endoplasmic reticulum] + eicosa-(2E,8Z,11Z,14Z,17Z)-pentaenoyl-CoA [endoplasmic reticulum]. RE3106R (reversible) (No1), encoded by Elovl1.
- H2O [endoplasmic reticulum] + eicosa-(2E,8Z,11Z,14Z,17Z)-pentaenoyl-CoA [endoplasmic reticulum] + 2.8461e-06 prot_Q9JLJ5 [cytosol] -> 3(S)-hydroxy-all-cis-8,11,14,17-eicosatetraenoyl-CoA [endoplasmic reticulum]. RE3113R (reversible) (No1), encoded by Elovl1.
- NADP+ [endoplasmic reticulum] + 3(S)-hydroxy-all-cis-8,11,14,17-eicosatetraenoyl-CoA [endoplasmic reticulum] + 2.8461e-06 prot_Q9JLJ5 [cytosol] -> H+ [endoplasmic reticulum] + NADPH [endoplasmic reticulum] + 3-keto-eicosa-8,11,14,17-all-cis-tetraenoyl-CoA [endoplasmic reticulum]. RE3112R (reversible) (No1), encoded by Elovl1.
- 0.00010288 prot_Q9JLJ4 [cytosol] + pmet_MA-R03399 [endoplasmic reticulum] -> CO2 [endoplasmic reticulum] + CoA [endoplasmic reticulum] + 3-keto-eicosa-8,11,14,17-all-cis-tetraenoyl-CoA [endoplasmic reticulum]. RE3110R (No2), encoded by Elovl2.
- 0.00010288 prot_Q8BHI7 [cytosol] + pmet_MA-R03399 [endoplasmic reticulum] -> CO2 [endoplasmic reticulum] + CoA [endoplasmic reticulum] + 3-keto-eicosa-8,11,14,17-all-cis-tetraenoyl-CoA [endoplasmic reticulum]. RE3110R (No3), encoded by Elovl5.
- 0.00010288 prot_Q920L5 [cytosol] + pmet_MA-R03399 [endoplasmic reticulum] -> CO2 [endoplasmic reticulum] + CoA [endoplasmic reticulum] + 3-keto-eicosa-8,11,14,17-all-cis-tetraenoyl-CoA [endoplasmic reticulum]. RE3110R (No4), encoded by Elovl6.
- (5Z,8Z,11Z,14Z,17Z)-eicosapentaenoyl-CoA + H+ + malonyl-CoA -> pmet_MA-R03404 in the endoplasmic reticulum. RE3120R (arm), encoded by Elovl1 or Elovl2 or Elovl5 or Elovl6.
- 0.00010288 prot_Q9JLJ5 [cytosol] + pmet_MA-R03404 [endoplasmic reticulum] -> CO2 [endoplasmic reticulum] + CoA [endoplasmic reticulum] + 3-oxo-docosa-7,10,13,16,19-all-cis-pentaenoyl-CoA [endoplasmic reticulum]. RE3120R (No1), encoded by Elovl1.
- H+ [endoplasmic reticulum] + NADPH [endoplasmic reticulum] + 3-oxo-docosa-7,10,13,16,19-all-cis-pentaenoyl-CoA [endoplasmic reticulum] + 3.8052e-06 prot_Q9JLJ5 [cytosol] -> NADP+ [endoplasmic reticulum] + 3(S)-hydroxy-docosa-7,10,13,16,19-all-cis-pentaenoyl-CoA [endoplasmic reticulum]. RE3121R (No1), encoded by Elovl1.
- 3(S)-hydroxy-docosa-7,10,13,16,19-all-cis-pentaenoyl-CoA [endoplasmic reticulum] + 2.8461e-06 prot_Q9JLJ5 [cytosol] -> H2O [endoplasmic reticulum] + 2-trans-7,10,13,16,19-all-cis-docosahexaenoyl-CoA [endoplasmic reticulum]. RE3122R (No1), encoded by Elovl1.
- H+ [endoplasmic reticulum] + NADPH [endoplasmic reticulum] + 2-trans-7,10,13,16,19-all-cis-docosahexaenoyl-CoA [endoplasmic reticulum] + 3.8052e-06 prot_Q9JLJ5 [cytosol] -> (7Z,10Z,13Z,16Z,19Z)-docosapentaenoyl-CoA [endoplasmic reticulum] + NADP+ [endoplasmic reticulum]. RE3119R (No1), encoded by Elovl1.
- (7Z,10Z,13Z,16Z,19Z)-docosapentaenoyl-CoA + H+ + malonyl-CoA -> pmet_MA-R03415 in the endoplasmic reticulum. RE3124R (arm), encoded by Elovl1 or Elovl2 or Elovl5 or Elovl6.
- 0.00010288 prot_Q9JLJ5 [cytosol] + pmet_MA-R03415 [endoplasmic reticulum] -> CO2 [endoplasmic reticulum] + CoA [endoplasmic reticulum] + 3-oxo-all-cis-6,9,12,15,18-tetracosapentaenoyl-CoA [endoplasmic reticulum]. RE3124R (No1), encoded by Elovl1.
- H+ [endoplasmic reticulum] + NADPH [endoplasmic reticulum] + 3-oxo-all-cis-6,9,12,15,18-tetracosapentaenoyl-CoA [endoplasmic reticulum] + 3.8052e-06 prot_Q9JLJ5 [cytosol] -> NADP+ [endoplasmic reticulum] + 3(S)-hydroxy-tetracosa-9,12,15,18,21-all-cis-pentaenoyl-CoA [endoplasmic reticulum]. RE3125R (No1), encoded by Elovl1.
- 3(S)-hydroxy-tetracosa-9,12,15,18,21-all-cis-pentaenoyl-CoA [endoplasmic reticulum] + 2.8461e-06 prot_Q9JLJ5 [cytosol] -> H2O [endoplasmic reticulum] + 2-trans-9,12,15,18,21-all-cis-tetracosahexaenoyl-CoA [endoplasmic reticulum]. RE3126R (No1), encoded by Elovl1.
- H+ [endoplasmic reticulum] + NADPH [endoplasmic reticulum] + 2-trans-9,12,15,18,21-all-cis-tetracosahexaenoyl-CoA [endoplasmic reticulum] + 3.8052e-06 prot_Q9JLJ5 [cytosol] -> NADP+ [endoplasmic reticulum] + Tetracosa-9,12,15,18,21-All-Cis-Pentaenoyl Coenzyme A [endoplasmic reticulum]. RE3123R (No1), encoded by Elovl1.
- NADP+ [endoplasmic reticulum] + Tetracosa-9,12,15,18,21-All-Cis-Pentaenoyl Coenzyme A [endoplasmic reticulum] + 2.8461e-06 prot_Q9JLJ5 [cytosol] -> H+ [endoplasmic reticulum] + NADPH [endoplasmic reticulum] + 2-trans-9,12,15,18,21-all-cis-tetracosahexaenoyl-CoA [endoplasmic reticulum]. RE3123R (reversible) (No1), encoded by Elovl1.
- H2O [endoplasmic reticulum] + 2-trans-9,12,15,18,21-all-cis-tetracosahexaenoyl-CoA [endoplasmic reticulum] + 2.8461e-06 prot_Q9JLJ5 [cytosol] -> 3(S)-hydroxy-tetracosa-9,12,15,18,21-all-cis-pentaenoyl-CoA [endoplasmic reticulum]. RE3126R (reversible) (No1), encoded by Elovl1.
- NADP+ [endoplasmic reticulum] + 3(S)-hydroxy-tetracosa-9,12,15,18,21-all-cis-pentaenoyl-CoA [endoplasmic reticulum] + 2.8461e-06 prot_Q9JLJ5 [cytosol] -> H+ [endoplasmic reticulum] + NADPH [endoplasmic reticulum] + 3-oxo-all-cis-6,9,12,15,18-tetracosapentaenoyl-CoA [endoplasmic reticulum]. RE3125R (reversible) (No1), encoded by Elovl1.
- 0.00010288 prot_Q9JLJ4 [cytosol] + pmet_MA-R03415 [endoplasmic reticulum] -> CO2 [endoplasmic reticulum] + CoA [endoplasmic reticulum] + 3-oxo-all-cis-6,9,12,15,18-tetracosapentaenoyl-CoA [endoplasmic reticulum]. RE3124R (No2), encoded by Elovl2.
- 0.00010288 prot_Q8BHI7 [cytosol] + pmet_MA-R03415 [endoplasmic reticulum] -> CO2 [endoplasmic reticulum] + CoA [endoplasmic reticulum] + 3-oxo-all-cis-6,9,12,15,18-tetracosapentaenoyl-CoA [endoplasmic reticulum]. RE3124R (No3), encoded by Elovl5.
- 0.00010288 prot_Q920L5 [cytosol] + pmet_MA-R03415 [endoplasmic reticulum] -> CO2 [endoplasmic reticulum] + CoA [endoplasmic reticulum] + 3-oxo-all-cis-6,9,12,15,18-tetracosapentaenoyl-CoA [endoplasmic reticulum]. RE3124R (No4), encoded by Elovl6.
- (7Z,10Z,13Z,16Z,19Z)-docosapentaenoyl-CoA [endoplasmic reticulum] + NADP+ [endoplasmic reticulum] + 2.8461e-06 prot_Q9JLJ5 [cytosol] -> H+ [endoplasmic reticulum] + NADPH [endoplasmic reticulum] + 2-trans-7,10,13,16,19-all-cis-docosahexaenoyl-CoA [endoplasmic reticulum]. RE3119R (reversible) (No1), encoded by Elovl1.
- H2O [endoplasmic reticulum] + 2-trans-7,10,13,16,19-all-cis-docosahexaenoyl-CoA [endoplasmic reticulum] + 2.8461e-06 prot_Q9JLJ5 [cytosol] -> 3(S)-hydroxy-docosa-7,10,13,16,19-all-cis-pentaenoyl-CoA [endoplasmic reticulum]. RE3122R (reversible) (No1), encoded by Elovl1.
- NADP+ [endoplasmic reticulum] + 3(S)-hydroxy-docosa-7,10,13,16,19-all-cis-pentaenoyl-CoA [endoplasmic reticulum] + 2.8461e-06 prot_Q9JLJ5 [cytosol] -> H+ [endoplasmic reticulum] + NADPH [endoplasmic reticulum] + 3-oxo-docosa-7,10,13,16,19-all-cis-pentaenoyl-CoA [endoplasmic reticulum]. RE3121R (reversible) (No1), encoded by Elovl1.
- 0.00010288 prot_Q9JLJ4 [cytosol] + pmet_MA-R03404 [endoplasmic reticulum] -> CO2 [endoplasmic reticulum] + CoA [endoplasmic reticulum] + 3-oxo-docosa-7,10,13,16,19-all-cis-pentaenoyl-CoA [endoplasmic reticulum]. RE3120R (No2), encoded by Elovl2.
- 0.00010288 prot_Q8BHI7 [cytosol] + pmet_MA-R03404 [endoplasmic reticulum] -> CO2 [endoplasmic reticulum] + CoA [endoplasmic reticulum] + 3-oxo-docosa-7,10,13,16,19-all-cis-pentaenoyl-CoA [endoplasmic reticulum]. RE3120R (No3), encoded by Elovl5.
- 0.00010288 prot_Q920L5 [cytosol] + pmet_MA-R03404 [endoplasmic reticulum] -> CO2 [endoplasmic reticulum] + CoA [endoplasmic reticulum] + 3-oxo-docosa-7,10,13,16,19-all-cis-pentaenoyl-CoA [endoplasmic reticulum]. RE3120R (No4), encoded by Elovl6.
- arachidonyl-CoA + H+ + malonyl-CoA -> pmet_MA-R03443 in the endoplasmic reticulum. RE3151R (arm), encoded by Elovl1 or Elovl2 or Elovl5 or Elovl6.
- 0.00010288 prot_Q9JLJ5 [cytosol] + pmet_MA-R03443 [endoplasmic reticulum] -> CO2 [endoplasmic reticulum] + CoA [endoplasmic reticulum] + 3-oxo-docosa-7,10,13,16-all-cis-tetraenoyl-CoA [endoplasmic reticulum]. RE3151R (No1), encoded by Elovl1.
- H+ [endoplasmic reticulum] + NADPH [endoplasmic reticulum] + 3-oxo-docosa-7,10,13,16-all-cis-tetraenoyl-CoA [endoplasmic reticulum] + 3.8052e-06 prot_Q9JLJ5 [cytosol] -> NADP+ [endoplasmic reticulum] + 3(S)-hydroxy-docosa-7,10,13,16-all-cis-tetraenoyl-CoA [endoplasmic reticulum]. RE3152R (No1), encoded by Elovl1.
- 3(S)-hydroxy-docosa-7,10,13,16-all-cis-tetraenoyl-CoA [endoplasmic reticulum] + 2.8461e-06 prot_Q9JLJ5 [cytosol] -> H2O [endoplasmic reticulum] + (2E,7Z,10Z,13Z,16Z)-docosapentaenoyl-CoA [endoplasmic reticulum]. RE3153R (No1), encoded by Elovl1.
- H2O [endoplasmic reticulum] + (2E,7Z,10Z,13Z,16Z)-docosapentaenoyl-CoA [endoplasmic reticulum] + 2.8461e-06 prot_Q9JLJ5 [cytosol] -> 3(S)-hydroxy-docosa-7,10,13,16-all-cis-tetraenoyl-CoA [endoplasmic reticulum]. RE3153R (reversible) (No1), encoded by Elovl1.
- NADP+ [endoplasmic reticulum] + 3(S)-hydroxy-docosa-7,10,13,16-all-cis-tetraenoyl-CoA [endoplasmic reticulum] + 2.8461e-06 prot_Q9JLJ5 [cytosol] -> H+ [endoplasmic reticulum] + NADPH [endoplasmic reticulum] + 3-oxo-docosa-7,10,13,16-all-cis-tetraenoyl-CoA [endoplasmic reticulum]. RE3152R (reversible) (No1), encoded by Elovl1.
- 0.00010288 prot_Q9JLJ4 [cytosol] + pmet_MA-R03443 [endoplasmic reticulum] -> CO2 [endoplasmic reticulum] + CoA [endoplasmic reticulum] + 3-oxo-docosa-7,10,13,16-all-cis-tetraenoyl-CoA [endoplasmic reticulum]. RE3151R (No2), encoded by Elovl2.
- 0.00010288 prot_Q8BHI7 [cytosol] + pmet_MA-R03443 [endoplasmic reticulum] -> CO2 [endoplasmic reticulum] + CoA [endoplasmic reticulum] + 3-oxo-docosa-7,10,13,16-all-cis-tetraenoyl-CoA [endoplasmic reticulum]. RE3151R (No3), encoded by Elovl5.
- 0.00010288 prot_Q920L5 [cytosol] + pmet_MA-R03443 [endoplasmic reticulum] -> CO2 [endoplasmic reticulum] + CoA [endoplasmic reticulum] + 3-oxo-docosa-7,10,13,16-all-cis-tetraenoyl-CoA [endoplasmic reticulum]. RE3151R (No4), encoded by Elovl6.
- H+ + linoleoyl-CoA + malonyl-CoA -> pmet_MA-R03485 in the endoplasmic reticulum. RE3161R (arm), encoded by Elovl1 or Elovl2 or Elovl5 or Elovl6.
- 0.00010288 prot_Q9JLJ5 [cytosol] + pmet_MA-R03485 [endoplasmic reticulum] -> CO2 [endoplasmic reticulum] + CoA [endoplasmic reticulum] + 3-oxoeicosa-cis,cis-11,14-dienoyl-CoA [endoplasmic reticulum]. RE3161R (No1), encoded by Elovl1.
- H+ [endoplasmic reticulum] + NADPH [endoplasmic reticulum] + 3-oxoeicosa-cis,cis-11,14-dienoyl-CoA [endoplasmic reticulum] + 3.8052e-06 prot_Q9JLJ5 [cytosol] -> NADP+ [endoplasmic reticulum] + (3S)-hydroxy-eicosa-cis,cis-11,14-dienoyl-CoA [endoplasmic reticulum]. RE3162R (No1), encoded by Elovl1.
- (3S)-hydroxy-eicosa-cis,cis-11,14-dienoyl-CoA [endoplasmic reticulum] + 2.8461e-06 prot_Q9JLJ5 [cytosol] -> H2O [endoplasmic reticulum] + trans,cis,cis-2,11,14-eicosatrienoyl-CoA [endoplasmic reticulum]. RE3163R (No1), encoded by Elovl1.
- H+ [endoplasmic reticulum] + NADPH [endoplasmic reticulum] + trans,cis,cis-2,11,14-eicosatrienoyl-CoA [endoplasmic reticulum] + 3.8052e-06 prot_Q9JLJ5 [cytosol] -> (11Z,14Z)-eicosadienoyl-CoA [endoplasmic reticulum] + NADP+ [endoplasmic reticulum]. RE3164R (No1), encoded by Elovl1.
- (11Z,14Z)-eicosadienoyl-CoA [endoplasmic reticulum] + NADP+ [endoplasmic reticulum] + 2.8461e-06 prot_Q9JLJ5 [cytosol] -> H+ [endoplasmic reticulum] + NADPH [endoplasmic reticulum] + trans,cis,cis-2,11,14-eicosatrienoyl-CoA [endoplasmic reticulum]. RE3164R (reversible) (No1), encoded by Elovl1.
- H2O [endoplasmic reticulum] + trans,cis,cis-2,11,14-eicosatrienoyl-CoA [endoplasmic reticulum] + 2.8461e-06 prot_Q9JLJ5 [cytosol] -> (3S)-hydroxy-eicosa-cis,cis-11,14-dienoyl-CoA [endoplasmic reticulum]. RE3163R (reversible) (No1), encoded by Elovl1.
- NADP+ [endoplasmic reticulum] + (3S)-hydroxy-eicosa-cis,cis-11,14-dienoyl-CoA [endoplasmic reticulum] + 2.8461e-06 prot_Q9JLJ5 [cytosol] -> H+ [endoplasmic reticulum] + NADPH [endoplasmic reticulum] + 3-oxoeicosa-cis,cis-11,14-dienoyl-CoA [endoplasmic reticulum]. RE3162R (reversible) (No1), encoded by Elovl1.
- 0.00010288 prot_Q9JLJ4 [cytosol] + pmet_MA-R03485 [endoplasmic reticulum] -> CO2 [endoplasmic reticulum] + CoA [endoplasmic reticulum] + 3-oxoeicosa-cis,cis-11,14-dienoyl-CoA [endoplasmic reticulum]. RE3161R (No2), encoded by Elovl2.
- 0.00010288 prot_Q8BHI7 [cytosol] + pmet_MA-R03485 [endoplasmic reticulum] -> CO2 [endoplasmic reticulum] + CoA [endoplasmic reticulum] + 3-oxoeicosa-cis,cis-11,14-dienoyl-CoA [endoplasmic reticulum]. RE3161R (No3), encoded by Elovl5.
- 0.00010288 prot_Q920L5 [cytosol] + pmet_MA-R03485 [endoplasmic reticulum] -> CO2 [endoplasmic reticulum] + CoA [endoplasmic reticulum] + 3-oxoeicosa-cis,cis-11,14-dienoyl-CoA [endoplasmic reticulum]. RE3161R (No4), encoded by Elovl6.
- O2 + Cis-6-Dodecenoyl Coenzyme A -> pmet_MA-R04001 in the peroxisome. Acyl Coenzyme A Oxidase (arm), encoded by Acox1 or Acox2 or Acox3.
- 8.0051e-05 prot_Q9R0H0 [cytosol] + pmet_MA-R04001 [peroxisome] -> H2O2 [peroxisome] + trans,cis-lauro-2,6-dienoyl-CoA [peroxisome]. Acyl Coenzyme A Oxidase (No1), encoded by Acox1.
- 0.00095785 prot_Q9QXD1 [cytosol] + pmet_MA-R04001 [peroxisome] -> H2O2 [peroxisome] + trans,cis-lauro-2,6-dienoyl-CoA [peroxisome]. Acyl Coenzyme A Oxidase (No2), encoded by Acox2.
- 8.0051e-05 prot_Q9EPL9 [cytosol] + pmet_MA-R04001 [peroxisome] -> H2O2 [peroxisome] + trans,cis-lauro-2,6-dienoyl-CoA [peroxisome]. Acyl Coenzyme A Oxidase (No3), encoded by Acox3.
- ATP [cytosol] + cis-erucic acid [extracellular] + CoA [cytosol] -> pmet_MA-R04805 [cytosol]. Absorption Or Uptake of 13-Docosenoic Acid into Cells (arm), encoded by Slc27a1 or Slc27a2 or Slc27a3 or Slc27a4 or Slc27a5 or Slc27a6.
- 4.6296e-05 prot_Q60714 + pmet_MA-R04805 -> AMP + PPi + 13-Docosenoyl Coenzyme A in the cytosol. Absorption Or Uptake of 13-Docosenoic Acid into Cells (No1), encoded by Slc27a1.
- 4.6296e-05 prot_O35488 + pmet_MA-R04805 -> AMP + PPi + 13-Docosenoyl Coenzyme A in the cytosol. Absorption Or Uptake of 13-Docosenoic Acid into Cells (No2), encoded by Slc27a2.
- 4.6296e-05 prot_O88561 + pmet_MA-R04805 -> AMP + PPi + 13-Docosenoyl Coenzyme A in the cytosol. Absorption Or Uptake of 13-Docosenoic Acid into Cells (No3), encoded by Slc27a3.
- 4.6296e-05 prot_Q91VE0 + pmet_MA-R04805 -> AMP + PPi + 13-Docosenoyl Coenzyme A in the cytosol. Absorption Or Uptake of 13-Docosenoic Acid into Cells (No4), encoded by Slc27a4.
- 4.6296e-05 prot_Q4LDG0 + pmet_MA-R04805 -> AMP + PPi + 13-Docosenoyl Coenzyme A in the cytosol. Absorption Or Uptake of 13-Docosenoic Acid into Cells (No5), encoded by Slc27a5.
- 4.6296e-05 prot_E9Q9W4 + pmet_MA-R04805 -> AMP + PPi + 13-Docosenoyl Coenzyme A in the cytosol. Absorption Or Uptake of 13-Docosenoic Acid into Cells (No6), encoded by Slc27a6.
- (2E)-decenoyl-CoA + CoA + H2O + NAD+ -> pmet_MA-R04968 in the peroxisome. Fatty Acid Beta Oxidation (C10:1->C8:0), Peroxisomal (arm), encoded by (Acaa1a and Ehhadh and Hsd17b4) or (Acaa1b and Ehhadh and Hsd17b4).
- 1.5288e-07 prot_Q9DBM2 [cytosol] + 1.5288e-07 prot_P51660 [cytosol] + 1.5288e-07 prot_Q921H8 [cytosol] + pmet_MA-R04968 [peroxisome] -> acetyl-CoA [peroxisome] + H+ [peroxisome] + NADH [peroxisome] + octanoyl-CoA [peroxisome]. Fatty Acid Beta Oxidation (C10:1->C8:0), Peroxisomal (No1), encoded by Acaa1a and Ehhadh and Hsd17b4.
- 1.5288e-07 prot_Q9DBM2 [cytosol] + 1.5288e-07 prot_P51660 [cytosol] + 1.5288e-07 prot_Q8VCH0 [cytosol] + pmet_MA-R04968 [peroxisome] -> acetyl-CoA [peroxisome] + H+ [peroxisome] + NADH [peroxisome] + octanoyl-CoA [peroxisome]. Fatty Acid Beta Oxidation (C10:1->C8:0), Peroxisomal (No2), encoded by Acaa1b and Ehhadh and Hsd17b4.
- (2E)-dodecenoyl-CoA + CoA + H2O + NAD+ -> pmet_MA-R05069 in the peroxisome. Fatty Acid Beta Xoidation (C12:1->C10), Peroxisomal (arm), encoded by (Acaa1a and Ehhadh and Hsd17b4) or (Acaa1b and Ehhadh and Hsd17b4).
- 1.5288e-07 prot_Q9DBM2 [cytosol] + 1.5288e-07 prot_P51660 [cytosol] + 1.5288e-07 prot_Q921H8 [cytosol] + pmet_MA-R05069 [peroxisome] -> acetyl-CoA [peroxisome] + decanoyl-CoA [peroxisome] + H+ [peroxisome] + NADH [peroxisome]. Fatty Acid Beta Xoidation (C12:1->C10), Peroxisomal (No1), encoded by Acaa1a and Ehhadh and Hsd17b4.
- 1.5288e-07 prot_Q9DBM2 [cytosol] + 1.5288e-07 prot_P51660 [cytosol] + 1.5288e-07 prot_Q8VCH0 [cytosol] + pmet_MA-R05069 [peroxisome] -> acetyl-CoA [peroxisome] + decanoyl-CoA [peroxisome] + H+ [peroxisome] + NADH [peroxisome]. Fatty Acid Beta Xoidation (C12:1->C10), Peroxisomal (No2), encoded by Acaa1b and Ehhadh and Hsd17b4.
- 2-hydroxyphytanoyl-CoA [peroxisome] + H2O [peroxisome] + NADP+ [peroxisome] + 4.1152e-06 prot_P47740 [cytosol] + 4.1152e-06 prot_Q9QXE0 [cytosol] -> formyl-CoA [peroxisome] + 2 H+ [peroxisome] + NADPH [peroxisome] + pristanic acid [peroxisome]. Fatty Acid Alpha Oxidation (2-Hydroxyphytanoyl Coenzyme A) (NADP), Peroxisomal (No1), encoded by Aldh3a2 and Hacl1.
- 2(S)-pristanal [peroxisome] + formyl-CoA [peroxisome] + 4.6529e-06 prot_Q9QXE0 [cytosol] -> 3(S)-2-Hydroxyphytanoyl Coenzyme A [peroxisome]. RE3072X (reversible) (No1), encoded by Hacl1.
- 3(S)-2-Hydroxyphytanoyl Coenzyme A [peroxisome] + 4.6529e-06 prot_Q9QXE0 [cytosol] -> 2(S)-pristanal [peroxisome] + formyl-CoA [peroxisome]. RE3072X (No1), encoded by Hacl1.
- 2(S)-pristanal + H2O + NAD+ -> 2 H+ + NADH + pristanic acid in the peroxisome. Long-Chain-Aldehyde Dehydrogenase (EC 1.2.1.48), no gene assigned.
- 2 H+ + NADH + pristanic acid -> 2(S)-pristanal + H2O + NAD+ in the peroxisome. Long-Chain-Aldehyde Dehydrogenase (reversible) (EC 1.2.1.48), no gene assigned.
- ATP + CoA + pristanic acid -> pmet_MA-R03387 in the peroxisome. Long-Chain-Fatty-Acid- Coenzyme A Ligase (arm), encoded by Acsl1 or Acsl3 or Acsl4 or Acsl5 or Acsl6 or Slc27a2.
- 4.6296e-05 prot_P41216 [cytosol] + pmet_MA-R03387 [peroxisome] -> (2S)-pristanoyl-CoA [peroxisome] + AMP [peroxisome] + PPi [peroxisome]. Long-Chain-Fatty-Acid- Coenzyme A Ligase (No1), encoded by Acsl1.
- (2S)-pristanoyl-CoA + AMP + PPi -> pmet_MA-R03387_REV in the peroxisome. Long-Chain-Fatty-Acid- Coenzyme A Ligase (reversible) (arm), encoded by Acsl1 or Acsl3 or Acsl4 or Acsl5 or Acsl6 or Slc27a2.
- 4.6296e-05 prot_P41216 [cytosol] + pmet_MA-R03387_REV [peroxisome] -> ATP [peroxisome] + CoA [peroxisome] + pristanic acid [peroxisome]. Long-Chain-Fatty-Acid- Coenzyme A Ligase (reversible) (No1), encoded by Acsl1.
- ATP [peroxisome] + CoA [peroxisome] + pristanic acid [peroxisome] + 4.6296e-05 prot_O35488 [cytosol] -> AMP [peroxisome] + PPi [peroxisome] + Pristanoyl Coenzyme A [peroxisome]. Fatty Acid Activation (C15), Peroxisomal (No1), encoded by Slc27a2.
- 3 CoA + 3 H2O + 3 NAD+ + 2 O2 + Pristanoyl Coenzyme A -> pmet_MA-R01600 in the peroxisome. Peroxisomal Lumped Long Chain Fatty Acid Oxidation (arm), encoded by (Acaa1a and Acox3 and Ehhadh and Hsd17b4) or (Acaa1b and Acox3 and Ehhadh and Hsd17b4).
- 4.5863e-07 prot_Q9EPL9 [cytosol] + 4.5863e-07 prot_Q9DBM2 [cytosol] + 4.5863e-07 prot_P51660 [cytosol] + 4.5863e-07 prot_Q921H8 [cytosol] + pmet_MA-R01600 [peroxisome] -> acetyl-CoA [peroxisome] + 5 H+ [peroxisome] + 2 H2O2 [peroxisome] + 3 NADH [peroxisome] + 2 propanoyl-CoA [peroxisome] + 4,8-Dimethylnonanoyl Coenzyme A [peroxisome]. Peroxisomal Lumped Long Chain Fatty Acid Oxidation (No1), encoded by Acaa1a and Acox3 and Ehhadh and Hsd17b4.
- 4.5863e-07 prot_Q9EPL9 [cytosol] + 4.5863e-07 prot_Q9DBM2 [cytosol] + 4.5863e-07 prot_P51660 [cytosol] + 4.5863e-07 prot_Q8VCH0 [cytosol] + pmet_MA-R01600 [peroxisome] -> acetyl-CoA [peroxisome] + 5 H+ [peroxisome] + 2 H2O2 [peroxisome] + 3 NADH [peroxisome] + 2 propanoyl-CoA [peroxisome] + 4,8-Dimethylnonanoyl Coenzyme A [peroxisome]. Peroxisomal Lumped Long Chain Fatty Acid Oxidation (No2), encoded by Acaa1b and Acox3 and Ehhadh and Hsd17b4.
- H2O [peroxisome] + Pristanoyl Coenzyme A [peroxisome] + 6.1728e-07 prot_Q9QYR9 [cytosol] -> CoA [peroxisome] + H+ [peroxisome] + pristanic acid [peroxisome]. Peroxisomal Acyl Coenzyme A Thioesterase (No1), encoded by Acot2.
- CoA + H2O + NAD+ + O2 + Pristanoyl Coenzyme A -> pmet_MA-R05184 in the peroxisome. Fatty Acid Beta Oxidation (C15Br->C13Br), Peroxisomal (arm), encoded by (Acaa1a and Acox3 and Ehhadh and Hsd17b4) or (Acaa1b and Acox3 and Ehhadh and Hsd17b4).
- 1.5288e-07 prot_Q9EPL9 [cytosol] + 1.5288e-07 prot_Q9DBM2 [cytosol] + 1.5288e-07 prot_P51660 [cytosol] + 1.5288e-07 prot_Q921H8 [cytosol] + pmet_MA-R05184 [peroxisome] -> 4,8,12-trimethyltridecanoyl-CoA [peroxisome] + H+ [peroxisome] + H2O2 [peroxisome] + NADH [peroxisome] + propanoyl-CoA [peroxisome]. Fatty Acid Beta Oxidation (C15Br->C13Br), Peroxisomal (No1), encoded by Acaa1a and Acox3 and Ehhadh and Hsd17b4.
- 4,8,12-trimethyltridecanoyl-CoA + CoA + H2O + NAD+ + O2 -> pmet_MA-R05108 in the peroxisome. Fatty Acid Beta Oxidation (C13Br->C11Br), Peroxisomal (arm), encoded by (Acaa1a and Acox3 and Ehhadh and Hsd17b4) or (Acaa1b and Acox3 and Ehhadh and Hsd17b4).
- 1.5288e-07 prot_Q9EPL9 [cytosol] + 1.5288e-07 prot_Q9DBM2 [cytosol] + 1.5288e-07 prot_P51660 [cytosol] + 1.5288e-07 prot_Q921H8 [cytosol] + pmet_MA-R05108 [peroxisome] -> acetyl-CoA [peroxisome] + H+ [peroxisome] + H2O2 [peroxisome] + NADH [peroxisome] + 2,6,10-Trimethyl Undecanoyl Coenzyme A [peroxisome]. Fatty Acid Beta Oxidation (C13Br->C11Br), Peroxisomal (No1), encoded by Acaa1a and Acox3 and Ehhadh and Hsd17b4.
- CoA + H2O + NAD+ + O2 + 2,6,10-Trimethyl Undecanoyl Coenzyme A -> pmet_MA-R05028 in the peroxisome. Fatty Acid Beta Oxidation (C11Br->C9Br), Peroxisomal (arm), encoded by (Acaa1a and Acox3 and Ehhadh and Hsd17b4) or (Acaa1b and Acox3 and Ehhadh and Hsd17b4).
- 1.5288e-07 prot_Q9EPL9 [cytosol] + 1.5288e-07 prot_Q9DBM2 [cytosol] + 1.5288e-07 prot_P51660 [cytosol] + 1.5288e-07 prot_Q921H8 [cytosol] + pmet_MA-R05028 [peroxisome] -> H+ [peroxisome] + H2O2 [peroxisome] + NADH [peroxisome] + propanoyl-CoA [peroxisome] + 4,8-Dimethylnonanoyl Coenzyme A [peroxisome]. Fatty Acid Beta Oxidation (C11Br->C9Br), Peroxisomal (No1), encoded by Acaa1a and Acox3 and Ehhadh and Hsd17b4.
- 1.5288e-07 prot_Q9EPL9 [cytosol] + 1.5288e-07 prot_Q9DBM2 [cytosol] + 1.5288e-07 prot_P51660 [cytosol] + 1.5288e-07 prot_Q8VCH0 [cytosol] + pmet_MA-R05028 [peroxisome] -> H+ [peroxisome] + H2O2 [peroxisome] + NADH [peroxisome] + propanoyl-CoA [peroxisome] + 4,8-Dimethylnonanoyl Coenzyme A [peroxisome]. Fatty Acid Beta Oxidation (C11Br->C9Br), Peroxisomal (No2), encoded by Acaa1b and Acox3 and Ehhadh and Hsd17b4.
- 1.5288e-07 prot_Q9EPL9 [cytosol] + 1.5288e-07 prot_Q9DBM2 [cytosol] + 1.5288e-07 prot_P51660 [cytosol] + 1.5288e-07 prot_Q8VCH0 [cytosol] + pmet_MA-R05108 [peroxisome] -> acetyl-CoA [peroxisome] + H+ [peroxisome] + H2O2 [peroxisome] + NADH [peroxisome] + 2,6,10-Trimethyl Undecanoyl Coenzyme A [peroxisome]. Fatty Acid Beta Oxidation (C13Br->C11Br), Peroxisomal (No2), encoded by Acaa1b and Acox3 and Ehhadh and Hsd17b4.
- 1.5288e-07 prot_Q9EPL9 [cytosol] + 1.5288e-07 prot_Q9DBM2 [cytosol] + 1.5288e-07 prot_P51660 [cytosol] + 1.5288e-07 prot_Q8VCH0 [cytosol] + pmet_MA-R05184 [peroxisome] -> 4,8,12-trimethyltridecanoyl-CoA [peroxisome] + H+ [peroxisome] + H2O2 [peroxisome] + NADH [peroxisome] + propanoyl-CoA [peroxisome]. Fatty Acid Beta Oxidation (C15Br->C13Br), Peroxisomal (No2), encoded by Acaa1b and Acox3 and Ehhadh and Hsd17b4.
- 4.6296e-05 prot_Q9CZW4 [cytosol] + pmet_MA-R03387_REV [peroxisome] -> ATP [peroxisome] + CoA [peroxisome] + pristanic acid [peroxisome]. Long-Chain-Fatty-Acid- Coenzyme A Ligase (reversible) (No2), encoded by Acsl3.
- 4.6296e-05 prot_Q9QUJ7 [cytosol] + pmet_MA-R03387_REV [peroxisome] -> ATP [peroxisome] + CoA [peroxisome] + pristanic acid [peroxisome]. Long-Chain-Fatty-Acid- Coenzyme A Ligase (reversible) (No3), encoded by Acsl4.
- 4.6296e-05 prot_Q8JZR0 [cytosol] + pmet_MA-R03387_REV [peroxisome] -> ATP [peroxisome] + CoA [peroxisome] + pristanic acid [peroxisome]. Long-Chain-Fatty-Acid- Coenzyme A Ligase (reversible) (No4), encoded by Acsl5.
- 4.6296e-05 prot_Q91WC3 [cytosol] + pmet_MA-R03387_REV [peroxisome] -> ATP [peroxisome] + CoA [peroxisome] + pristanic acid [peroxisome]. Long-Chain-Fatty-Acid- Coenzyme A Ligase (reversible) (No5), encoded by Acsl6.
- 4.6296e-05 prot_O35488 [cytosol] + pmet_MA-R03387_REV [peroxisome] -> ATP [peroxisome] + CoA [peroxisome] + pristanic acid [peroxisome]. Long-Chain-Fatty-Acid- Coenzyme A Ligase (reversible) (No6), encoded by Slc27a2.
- 4.6296e-05 prot_Q9CZW4 [cytosol] + pmet_MA-R03387 [peroxisome] -> (2S)-pristanoyl-CoA [peroxisome] + AMP [peroxisome] + PPi [peroxisome]. Long-Chain-Fatty-Acid- Coenzyme A Ligase (No2), encoded by Acsl3.
- 4.6296e-05 prot_Q9QUJ7 [cytosol] + pmet_MA-R03387 [peroxisome] -> (2S)-pristanoyl-CoA [peroxisome] + AMP [peroxisome] + PPi [peroxisome]. Long-Chain-Fatty-Acid- Coenzyme A Ligase (No3), encoded by Acsl4.
- 4.6296e-05 prot_Q8JZR0 [cytosol] + pmet_MA-R03387 [peroxisome] -> (2S)-pristanoyl-CoA [peroxisome] + AMP [peroxisome] + PPi [peroxisome]. Long-Chain-Fatty-Acid- Coenzyme A Ligase (No4), encoded by Acsl5.
- 4.6296e-05 prot_Q91WC3 [cytosol] + pmet_MA-R03387 [peroxisome] -> (2S)-pristanoyl-CoA [peroxisome] + AMP [peroxisome] + PPi [peroxisome]. Long-Chain-Fatty-Acid- Coenzyme A Ligase (No5), encoded by Acsl6.
- 4.6296e-05 prot_O35488 [cytosol] + pmet_MA-R03387 [peroxisome] -> (2S)-pristanoyl-CoA [peroxisome] + AMP [peroxisome] + PPi [peroxisome]. Long-Chain-Fatty-Acid- Coenzyme A Ligase (No6), encoded by Slc27a2.
- 2-hydroxyphytanoyl-CoA [peroxisome] + H2O [peroxisome] + NAD+ [peroxisome] + 7.9365e-05 prot_P47740 [cytosol] + 7.9365e-05 prot_Q9QXE0 [cytosol] -> formyl-CoA [peroxisome] + 2 H+ [peroxisome] + NADH [peroxisome] + pristanic acid [peroxisome]. Fatty Acid Alpha Oxidation (2-Hydroxyphytanoyl Coenzyme A) (NAD), Peroxisomal (No1), encoded by Aldh3a2 and Hacl1.
- H+ [endoplasmic reticulum] + NADPH [endoplasmic reticulum] + O2 [endoplasmic reticulum] + palmitate [endoplasmic reticulum] + 0.00010808 prot_Q9EP75 [cytosol] + 0.00010808 prot_Q99N16 [cytosol] -> H2O [endoplasmic reticulum] + NADP+ [endoplasmic reticulum] + 16-hydroxyhexadecanoic acid [endoplasmic reticulum]. Fatty Acid Omega Oxidation (C16->W-Ohc16), Endoplasmatic Reticulum (No1), encoded by Cyp4f14 and Cyp4f18.
- 16-hydroxyhexadecanoic acid [endoplasmic reticulum] -> 16-hydroxyhexadecanoic acid [cytosol]. Transport of W-Hydroxypalmitic Acid by Diffusion, no gene assigned.
- 16-hydroxyhexadecanoic acid [cytosol] -> 16-hydroxyhexadecanoic acid [endoplasmic reticulum]. Transport of W-Hydroxypalmitic Acid by Diffusion (reversible), no gene assigned.
- 16-hydroxyhexadecanoic acid + H2O + 2 NAD+ + 0.00015873 prot_P28474 + 0.00015873 prot_P47740 -> 3 H+ + 2 NADH + Hexadecanediocacid in the cytosol. Fatty Acid Omega Oxidation (W-Ohc16->C16Dc) (No1), encoded by Adh5 and Aldh3a2.
- Hexadecanediocacid [cytosol] -> Hexadecanediocacid [endoplasmic reticulum]. Transport of Hexadecanedioc Acid by Diffusion, no gene assigned.
- Hexadecanediocacid [endoplasmic reticulum] -> Hexadecanediocacid [cytosol]. Transport of Hexadecanedioc Acid by Diffusion (reversible), no gene assigned.
- ATP [endoplasmic reticulum] + CoA [endoplasmic reticulum] + Hexadecanediocacid [endoplasmic reticulum] + 4.6296e-05 prot_Q8JZR0 [cytosol] -> AMP [endoplasmic reticulum] + PPi [endoplasmic reticulum] + Hexadecanedioyl Coenzyme A [endoplasmic reticulum]. Fatty Acid Activation (C16Dc), Endoplasmatic Reticulum (No1), encoded by Acsl5.
- CoA [mitochondria] + FAD [mitochondria] + H2O [mitochondria] + heptadecanoyl-CoA [mitochondria] + NAD+ [mitochondria] + 4.9017e-08 prot_P50544 [cytosol] + 4.9017e-08 prot_Q8BMS1 [cytosol] + 4.9017e-08 prot_Q99JY0 [cytosol] -> acetyl-CoA [mitochondria] + FADH2 [mitochondria] + H+ [mitochondria] + NADH [mitochondria] + pentadecanoyl-CoA [mitochondria]. Fatty Acid Beta Oxidation (C17->C15), Mitochondrial (No1), encoded by Acadvl and Hadha and Hadhb.
- 6 CoA + 6 FAD + 6 H2O + 6 NAD+ + pentadecanoyl-CoA -> pmet_MA-R00755 in the mitochondria. Beta Oxidation of Long Chain Fatty Acid (Odd Chain) (arm), encoded by Acadm or Acads.
- 7.7809e-06 prot_P45952 [cytosol] + pmet_MA-R00755 [mitochondria] -> 6 acetyl-CoA [mitochondria] + 6 FADH2 [mitochondria] + 6 H+ [mitochondria] + 6 NADH [mitochondria] + propanoyl-CoA [mitochondria]. Beta Oxidation of Long Chain Fatty Acid (Odd Chain) (No1), encoded by Acadm.
- 6.825e-06 prot_Q07417 [cytosol] + pmet_MA-R00755 [mitochondria] -> 6 acetyl-CoA [mitochondria] + 6 FADH2 [mitochondria] + 6 H+ [mitochondria] + 6 NADH [mitochondria] + propanoyl-CoA [mitochondria]. Beta Oxidation of Long Chain Fatty Acid (Odd Chain) (No2), encoded by Acads.
- CoA [mitochondria] + FAD [mitochondria] + H2O [mitochondria] + NAD+ [mitochondria] + pentadecanoyl-CoA [mitochondria] + 4.9017e-08 prot_P50544 [cytosol] + 4.9017e-08 prot_Q8BMS1 [cytosol] + 4.9017e-08 prot_Q99JY0 [cytosol] -> acetyl-CoA [mitochondria] + FADH2 [mitochondria] + H+ [mitochondria] + NADH [mitochondria] + Tridecanoyl Coenzyme A [mitochondria]. Fatty Acid Beta Oxidation (C15->C13), Mitochondrial (No1), encoded by Acadvl and Hadha and Hadhb.
- CoA [mitochondria] + FAD [mitochondria] + H2O [mitochondria] + NAD+ [mitochondria] + Tridecanoyl Coenzyme A [mitochondria] + 4.9017e-08 prot_P50544 [cytosol] + 4.9017e-08 prot_Q8BMS1 [cytosol] + 4.9017e-08 prot_Q99JY0 [cytosol] -> acetyl-CoA [mitochondria] + FADH2 [mitochondria] + H+ [mitochondria] + NADH [mitochondria] + Undecanoyl Coenzyme A [mitochondria]. Fatty Acid Beta Oxidation (C13->C11), Mitochondrial (No1), encoded by Acadvl and Hadha and Hadhb.
- CoA [mitochondria] + FAD [mitochondria] + H2O [mitochondria] + NAD+ [mitochondria] + Undecanoyl Coenzyme A [mitochondria] + 1.5288e-07 prot_P45952 [cytosol] + 1.5288e-07 prot_Q8BH95 [cytosol] + 1.5288e-07 prot_Q61425 [cytosol] + 1.5288e-07 prot_Q8BWT1 [cytosol] -> acetyl-CoA [mitochondria] + FADH2 [mitochondria] + H+ [mitochondria] + NADH [mitochondria] + Nonanoyl Coenzyme A [mitochondria]. Fatty Acid Beta Oxidation (C11->C9), Mitochondrial (No1), encoded by Acaa2 and Acadm and Echs1 and Hadh.
- CoA [mitochondria] + FAD [mitochondria] + H2O [mitochondria] + NAD+ [mitochondria] + Nonanoyl Coenzyme A [mitochondria] + 1.5288e-07 prot_P45952 [cytosol] + 1.5288e-07 prot_Q8BH95 [cytosol] + 1.5288e-07 prot_Q61425 [cytosol] + 1.5288e-07 prot_Q8BWT1 [cytosol] -> acetyl-CoA [mitochondria] + FADH2 [mitochondria] + H+ [mitochondria] + NADH [mitochondria] + Heptanoyl Coenzyme A [mitochondria]. Fatty Acid Beta Oxidation (C9->C7), Mitochondrial (No1), encoded by Acaa2 and Acadm and Echs1 and Hadh.
- CoA [mitochondria] + FAD [mitochondria] + H2O [mitochondria] + NAD+ [mitochondria] + Heptanoyl Coenzyme A [mitochondria] + 1.5288e-07 prot_P45952 [cytosol] + 1.5288e-07 prot_Q8BH95 [cytosol] + 1.5288e-07 prot_Q61425 [cytosol] + 1.5288e-07 prot_Q8BWT1 [cytosol] -> acetyl-CoA [mitochondria] + FADH2 [mitochondria] + H+ [mitochondria] + NADH [mitochondria] + Pentanoyl Coenzyme A [mitochondria]. Fatty Acid Beta Oxidation (C7->C5), Mitochondrial (No1), encoded by Acaa2 and Acadm and Echs1 and Hadh.
- CoA [mitochondria] + FAD [mitochondria] + H2O [mitochondria] + NAD+ [mitochondria] + Pentanoyl Coenzyme A [mitochondria] + 1.5288e-07 prot_Q07417 [cytosol] + 1.5288e-07 prot_Q8BH95 [cytosol] + 1.5288e-07 prot_Q61425 [cytosol] + 1.5288e-07 prot_Q8BWT1 [cytosol] -> acetyl-CoA [mitochondria] + FADH2 [mitochondria] + H+ [mitochondria] + NADH [mitochondria] + propanoyl-CoA [mitochondria]. Fatty Acid Beta Oxidation (C5->C3), Mitochondrial (No1), encoded by Acaa2 and Acads and Echs1 and Hadh.
- (4Z,7Z,10Z,13Z,16Z)-docosapentaenoyl-CoA [mitochondria] + FAD [mitochondria] + 6.825e-06 prot_P50544 [cytosol] -> FADH2 [mitochondria] + 2,4,7,10,13,16-Docosahexenoyl Coenzyme A [mitochondria]. Fatty Acid Beta Oxidation (C22:5->C22:6), Mitochondrial (No1), encoded by Acadvl.
- H+ [mitochondria] + NADPH [mitochondria] + 2,4,7,10,13,16-Docosahexenoyl Coenzyme A [mitochondria] + 0.0017361 prot_Q9CQ62 [cytosol] -> NADP+ [mitochondria] + 3,7,10,13,16-Docosapentenoyl Coenzyme A [mitochondria]. Fatty Acid Beta Oxidation (C22:6->C22:5), Mitochondrial (No1), encoded by Decr1.
- 3,7,10,13,16-Docosapentenoyl Coenzyme A [mitochondria] + 5.144e-07 prot_P42125 [cytosol] -> 2,7,10,13,16-Docosapentenoyl Coenzyme A [mitochondria]. Isomerization (C22:5), Mitochondrial (No1), encoded by Eci1.
- CoA [mitochondria] + H2O [mitochondria] + NAD+ [mitochondria] + 2,7,10,13,16-Docosapentenoyl Coenzyme A [mitochondria] + 1.8769e-05 prot_Q8BMS1 [cytosol] + 1.8769e-05 prot_Q99JY0 [cytosol] -> acetyl-CoA [mitochondria] + H+ [mitochondria] + NADH [mitochondria] + 5,8,11,14-Eicosatetraenoyl Coenzyme A [mitochondria]. Fatty Acid Beta Oxidation (C22:5->C20:4), Mitochondrial (No1), encoded by Hadha and Hadhb.
- CoA [mitochondria] + FAD [mitochondria] + H2O [mitochondria] + NAD+ [mitochondria] + 5,8,11,14-Eicosatetraenoyl Coenzyme A [mitochondria] + 4.9017e-08 prot_P50544 [cytosol] + 4.9017e-08 prot_Q8BMS1 [cytosol] + 4.9017e-08 prot_Q99JY0 [cytosol] -> acetyl-CoA [mitochondria] + FADH2 [mitochondria] + H+ [mitochondria] + NADH [mitochondria] + 3,6,9,12-Octadecatetraenoyl Coenzyme A [mitochondria]. Fatty Acid Beta Oxidation (C20:4->C18:4), Mitochondrial (No1), encoded by Acadvl and Hadha and Hadhb.

Subsystem: Fatty acid oxidation